Thermotoga maritima MSB8_GCF_000008545.1.seed (wupeng1998/PEAR): 6-hydroxymethyl-dihydropterin diphosphate biosynthesis II (Methanocaldococcus)
Organism: Thermotoga maritima MSB8
3 reactions.
The model file names no subsystems; reactions are grouped by the subsystem or pathway that their identifiers have in BiGG, VMH, KEGG or MetaCyc, so a group may be only a fragment of its pathway.

- H2O + GTP -> PPi + Formate + 2 H+ + (4R)-4-[(S)-(2-amino-4-oxo-3,4,7,8-tetrahydropteridin-6-yl)(hydroxy)methyl]-1,3,2-dioxaphospholan-2-olate 2-oxide in the cytosol. GTP cyclohydrolase IV (EC 3.5.4.39), no gene assigned.
- (4R)-4-[(S)-(2-amino-4-oxo-3,4,7,8-tetrahydropteridin-6-yl)(hydroxy)methyl]-1,3,2-dioxaphospholan-2-olate 2-oxide + H2O -> (1S,2R)-1-(2-amino-4-oxo-3,4,7,8-tetrahydropteridin-6-yl)-1,3-dihydroxypropan-2-yl phosphate + H+ in the cytosol. 7,8-dihydroneopterin 2',3'-cyclic phosphate 2'-phosphodiesterase, no gene assigned.
- H2O + (1S,2R)-1-(2-amino-4-oxo-3,4,7,8-tetrahydropteridin-6-yl)-1,3-dihydroxypropan-2-yl phosphate -> Phosphate + Dihydroneopterin in the cytosol. RXN-12358 (EC 3.6.1.-), no gene assigned.